OptFlux repository model yeast_7.6: trehalose biosynthesis I
Organism: Saccharomyces cerevisiae S288C
1 reaction and 4 genes.
The model file names no subsystems; reactions are grouped by the subsystem or pathway that their identifiers have in BiGG, VMH, KEGG or MetaCyc, so a group may be only a fragment of its pathway.

- D-glucose 6-phosphate + UDP-D-glucose -> alpha,alpha-trehalose 6-phosphate + H+ + UDP in the cytoplasm. alpha,alpha-trehalose-phosphate synthase (UDP-forming), encoded by (TPS1 [YBR126C] and TPS2 [YDR074W] and TSL1 [YML100W]) or (TPS1 [YBR126C] and TPS2 [YDR074W] and TPS3 [YMR261C]). PMID 21623372. KEGG R00836.